Cardiolipin Biosynthesis CL(22:5(7Z,10Z,13Z,16Z,19Z)/16:1(9Z)/16:0/22:5(7Z,10Z,13Z,16Z,19Z)) (SMP0689883)

Organism: Rattus norvegicus
Category: Metabolite Pathway / Metabolic

Description:
Cardiolipin (CL) is an important component of the inner mitochondrial membrane where it constitutes about 20% of the total lipid composition. It is essential for the optimal function of numerous enzymes that are involved in mitochondrial energy metabolism (Wikipedia). Cardiolipin biosynthesis occurs mainly in the mitochondria, but there also exists an alternative synthesis route for CDP-diacylglycerol that takes place in the endoplasmic reticulum. This second route may supplement this pathway. All membrane-localized enzymes are coloured dark green in the image. First, dihydroxyacetone phosphate (or glycerone phosphate) from glycolysis is used by the cytosolic enzyme glycerol-3-phosphate dehydrogenase [NAD(+)] to synthesize sn-glycerol 3-phosphate. Second, the mitochondrial outer membrane enzyme glycerol-3-phosphate acyltransferase esterifies an acyl-group to the sn-1 position of sn-glycerol 3-phosphate to form 1-acyl-sn-glycerol 3-phosphate (lysophosphatidic acid or LPA). Third, the enzyme 1-acyl-sn-glycerol-3-phosphate acyltransferase converts LPA into phosphatidic acid (PA or 1,2-diacyl-sn-glycerol 3-phosphate) by esterifying an acyl-group to the sn-2 position of the glycerol backbone. PA is then transferred to the inner mitochondrial membrane to continue cardiolipin synthesis. Fourth, magnesium-dependent phosphatidate cytidylyltransferase catalyzes the conversion of PA into CDP-diacylglycerol. Fifth, CDP-diacylglycerol--glycerol-3-phosphate 3-phosphatidyltransferase synthesizes phosphatidylglycerophosphate (PGP). Sixth, phosphatidylglycerophosphatase and protein-tyrosine phosphatase dephosphorylates PGP to form phosphatidylglycerol (PG). Last, cardiolipin synthase catalyzes the synthesis of cardiolipin by transferring a phosphatidyl group from a second CDP-diacylglycerol to PG. It requires a divalent metal cation cofactor.

References:
PMID 15057822, PMID 22673903, PMID 15489334, PMID 15632090